filtered-Reactions.tbl (DriesClose/Validation-PaRMMoSaHN): PWY-8440
Organism: an organism or community that the file does not name
15 reactions and 3 genes.

1. Adenosine:phosphate alpha-D-ribosyltransferase, EC 2.4.2.1
   Phosphate + Adenosine <-> Adenine + Ribose 1-phosphate  (cytosol)
   Genes: EABAIN_05330

2. Deoxyadenosine:orthophosphate ribosyltransferase, EC 2.4.2.1
   Phosphate + Deoxyadenosine <-> Adenine + deoxyribose-1-phosphate  (cytosol)
   Genes: EABAIN_05330

3. Deoxyguanosine:orthophosphate ribosyltransferase, EC 2.4.2.2, 2.4.2.4
   Phosphate + Deoxyguanosine <-> Guanine + deoxyribose-1-phosphate  (cytosol)
   Genes: EABAIN_05330 or EABAIN_07435

4. guanosine:phosphate alpha-D-ribosyltransferase, EC 2.4.2.1
   Phosphate + Guanosine <-> Ribose 1-phosphate + Guanine  (cytosol)
   Genes: EABAIN_05330

5. inosine:phosphate alpha-D-ribosyltransferase, EC 2.4.2.1
   Phosphate + Inosine <-> Ribose 1-phosphate + HYXN  (cytosol)
   Genes: EABAIN_05330

6. Deoxyinosine:orthophosphate ribosyltransferase, EC 2.4.2.2, 2.4.2.4
   Phosphate + Deoxyinosine <-> HYXN + deoxyribose-1-phosphate  (cytosol)
   Genes: EABAIN_05330 or EABAIN_07435

7. deoxyuridine:orthophosphate 2-deoxy-D-ribosyltransferase, EC 2.4.2.2, 2.4.2.4
   Phosphate + Deoxyuridine <-> Uracil + deoxyribose-1-phosphate  (cytosol)
   Genes: EABAIN_05330 or EABAIN_07435

8. purine-nucleoside:phosphate ribosyltransferase, EC 2.4.2.1
   Phosphate + Nebularine <-> Ribose 1-phosphate + Purine  (cytosol)
   Genes: EABAIN_05330

9. 1,2-Ethanediol:NAD+ oxidoreductase, EC 1.1.1.77
   NAD + 1,2-Ethanediol <-> H+ + NADH + Glycolaldehyde  (cytosol)
   Genes: EABAIN_11850

10. Propane-1,2-diol:NAD+ oxidoreductase, EC 1.1.1.77
   NAD + 1,2-Propanediol <-> H+ + NADH + L-Lactaldehyde  (cytosol)
   Genes: EABAIN_11850

11. (S)-Propane-1,2-diol:NAD+ oxidoreductase, EC 1.1.1.77
   NAD + (2S)-propane-1,2-diol <-> H+ + NADH + L-Lactaldehyde  (cytosol)
   Genes: EABAIN_11850

12. N-Ribosylnicotinamide:orthophosphate ribosyltransferase, EC 2.4.2.1
   Phosphate + N-Ribosylnicotinamide -> H+ + Ribose 1-phosphate + Nicotinamide  (cytosol)
   Genes: EABAIN_05330

13. Nicotinate D-ribonucleoside:orthophosphate ribosyltransferase, EC 2.4.2.1
   Phosphate + Nicotinate D-ribonucleoside -> H+ + Ribose 1-phosphate + Niacin  (cytosol)
   Genes: EABAIN_05330

14. Xanthosine:orthophosphate ribosyltransferase, EC 2.4.2.1
   Phosphate + Xanthosine -> Ribose 1-phosphate + XAN  (cytosol)
   Genes: EABAIN_05330

15. (R)-Propane-1,2-diol:NAD+ oxidoreductase, EC 1.1.1.77
   NAD + (R)-1,2-Propanediol <-> H+ + NADH + D-Lactaldehyde  (cytosol)
   Genes: EABAIN_11850

Genes: EABAIN_05330, EABAIN_11850, EABAIN_07435